AGORA2 Campylobacter concisus 13826: Purine synthesis
Organism: Campylobacter concisus 13826
11 reactions and 11 genes.

- N6-(1,2-Dicarboxyethyl)-AMP <-> AMP + Fumarate in the cytosol. adenylsuccinate lyase (EC 4.3.2.2), encoded by 6666666.58931.peg.2080.
- (S)-2-[5-Amino-1-(5-phospho-D-ribosyl)imidazole-4-carboxamido]succinate <-> 5-Amino-1-(5-Phospho-D-ribosyl)imidazole-4-carboxamide + Fumarate in the cytosol. adenylosuccinate lyase (EC 4.3.2.2), encoded by 6666666.58931.peg.2080.
- 10-Formyltetrahydrofolate + 5-Amino-1-(5-Phospho-D-ribosyl)imidazole-4-carboxamide <-> 5-Formamido-1-(5-phospho-D-ribosyl)imidazole-4-carboxamide + 5,6,7,8-Tetrahydrofolate in the cytosol. Phosphoribosylaminoimidazolecarboxamide Formyltransferase (EC 2.1.2.3), encoded by 360104.9.824_12.peg.
- H2O + IMP <-> 5-Formamido-1-(5-phospho-D-ribosyl)imidazole-4-carboxamide in the cytosol. IMP Cyclohydrolase (EC 2.1.2.3, 3.5.4.10), encoded by 360104.9.824_12.peg.
- L-glutamine + H2O + 5-Phospho-alpha-D-ribose 1-diphosphate -> L-glutamate + Diphosphate + 5-Phospho-beta-D-ribosylamine in the cytosol. Glutamine Phosphoribosyldiphosphate Amidotransferase (EC 2.4.2.14), encoded by 360104.9.144.peg.
- ATP + Glycine + 5-Phospho-beta-D-ribosylamine -> ADP + N1-(5-Phospho-D-ribosyl)glycinamide + H+ + phosphate in the cytosol. phosphoribosylglycinamide synthetase (EC 6.3.4.13), encoded by 360104.9.1540.peg.
- 10-Formyltetrahydrofolate + N1-(5-Phospho-D-ribosyl)glycinamide -> N2-Formyl-N1-(5-phospho-D-ribosyl)glycinamide + H+ + 5,6,7,8-Tetrahydrofolate in the cytosol. phosphoribosylglycinamide formyltransferase, irreversible (EC 2.1.2.2), encoded by 360104.9.104_3.peg.
- ATP + N2-Formyl-N1-(5-phospho-D-ribosyl)glycinamide + L-glutamine + H2O -> ADP + 2-(Formamido)-N1-(5-phospho-D-ribosyl)acetamidine + L-glutamate + H+ + phosphate in the cytosol. Phosphoribosylformylglycinamidine Synthase (EC 6.3.5.3), encoded by 360104.9.820_5.peg or 360104.9.913_6.peg or 360104.9.914_7.peg.
- ATP + 2-(Formamido)-N1-(5-phospho-D-ribosyl)acetamidine -> ADP + 5-amino-1-(5-phospho-D-ribosyl)imidazole + 2 H+ + phosphate in the cytosol. phosphoribosylaminoimidazole synthase (EC 6.3.3.1), encoded by 360104.9.49_8.peg.
- 5-amino-1-(5-phospho-D-ribosyl)imidazole + ATP + Bicarbonate -> 5-amino-1-(5-phospho-D-ribosyl)imidazole-4-carboxylate + ADP + H+ + phosphate in the cytosol. Phosphoribosylaminoimidazole carboxylase (EC 4.1.1.21), encoded by 360104.9.1180_22.peg.
- 5-amino-1-(5-phospho-D-ribosyl)imidazole-4-carboxylate + L-aspartate + ATP -> (S)-2-[5-Amino-1-(5-phospho-D-ribosyl)imidazole-4-carboxamido]succinate + ADP + H+ + phosphate in the cytosol. phosphoribosylaminoimidazolesuccinocarboxamide synthase (EC 6.3.2.6), encoded by 360104.9.915_10.peg.